ROS detoxification in Salmonella enterica subsp enterica serovar Newport str CVM 19447
Subsystem of AGORA2 Salmonella enterica subsp enterica serovar Newport str CVM 19447, a genome-scale metabolic model of Salmonella enterica subsp enterica serovar Newport str CVM 19447, version 2.01. It holds 3 reactions and 8 genes.

reaction | equation | compartment | EC | gene rule | PMID
SPODM: Superoxide Dismutase | 2 H+ + 2 superoxide => Hydrogen peroxide + O2 | cytosol | 1.15.1.1 | SEEN447_RS23805 or SEEN447_RS30895 or SEEN447_RS30935 or WP_000122632.1 | -
THIORDXi: hydrogen peroxide reductase (thioredoxin) | Hydrogen peroxide + Reduced thioredoxin => 2 H2O + Oxidized thioredoxin | cytosol | 1.11.1.7 | SEEN447_RS44720 | -
r0010: Hydrogen-Peroxide:Hydrogen-Peroxide Oxidoreductase Ec:1.11.1.6 | 2 Hydrogen peroxide => 2 H2O + O2 | cytosol | 1.11.1.6 | (SEEN447_RS24060 or SEEN447_RS30360 or WP_000019089.1) or (SEEN447_RS24060 or SEEN447_RS30360 or WP_000019089.1) | -